CoA synthesis in Clostridium clostridioforme 90A8
Subsystem of AGORA2 Clostridium clostridioforme 90A8, a genome-scale metabolic model of Clostridium clostridioforme 90A8, version 2.01. It holds 10 reactions and 11 genes.

- 2-Dehydropantoate <-> 3-methyl-2-oxobutanoate + formaldehyde in the cytosol. 2 dehydropantoate formaldehyde lyase 3 methyl 2 oxobutanoate forming, encoded by HMPREF1090_RS25410.
- apoprotein + CoA -> acyl carrier protein + H+ + adenosine 3,5-bismonophosphate(4-) in the cytosol. acyl-carrier protein synthase (EC 2.7.8.7), encoded by HMPREF1090_RS23330 or (WP_002593291.1 or HMPREF1090_RS01990).
- 2-Dehydropantoate + H+ + NADPH -> NADP+ + (R)-Pantoate in the cytosol. 2-dehydropantoate 2-reductase (EC 1.1.1.169), encoded by 999408.3.4739.peg or 999408.3.5811.peg.
- ATP + (R)-Pantothenate -> D-4-Phosphopantothenate + ADP + H+ in the cytosol. Pantothenate Kinase (EC 2.7.1.33), encoded by 999408.3.957_9.peg.
- D-4-Phosphopantothenate + ATP + L-cysteine -> N-((R)-4-Phosphopantothenoyl)-L-cysteine + AMP + H+ + Diphosphate in the cytosol. Phosphopantothenate-Cysteine Ligase (EC 6.3.2.-, 6.3.2.5), encoded by HMPREF1090_RS17225.
- N-((R)-4-Phosphopantothenoyl)-L-cysteine + H+ -> CO2 + Pantetheine 4-phosphate in the cytosol. Phosphopantothenoylcysteine Decarboxylase (EC 4.1.1.36), encoded by 999408.3.956.peg.
- ATP + H+ + Pantetheine 4-phosphate -> Dephospho-CoA + Diphosphate in the cytosol. Phosphopantetheine Adenylyltransferase (Ec 2.7.7.3), encoded by 999408.3.1747_15.peg.
- ATP + Dephospho-CoA -> ADP + CoA + H+ in the cytosol. Dephospho Coenzyme A Kinase (EC 2.7.1.24), encoded by 999408.3.2212_12.peg.
- ATP + pantetheine <-> ADP + H+ + Pantetheine 4-phosphate in the cytosol. ATP:Pantothenate 4-Phosphotransferase (EC 2.7.1.33), encoded by 999408.3.957_9.peg.
- D-4-Phosphopantothenate + CTP + L-cysteine -> N-((R)-4-Phosphopantothenoyl)-L-cysteine + CMP + H+ + Diphosphate in the cytosol. (R)-4-Phosphopantothenate:L-Cysteine Ligase Ec:6.3.2.5, encoded by 999408.3.956.peg.